bin18_SPAdes_re-assembly_contigs.fa_assembly.RAST.mdl (vicru93/Community-scale-metabolic-modelling-in-AD): Exchange and demand reactions
Organism: an organism or community that the file does not name
103 reactions.

Boundary reactions, extracellular space, both ways: Sucrose; (R)-1,2-Propanediol; ala-L-Thr-L; Mn2+; Enterobactin; GLUM; Acetate; BIOT; Thymidine; Acetaldehyde; gly-asp-L; Gly-Tyr; BET; L-Methionine S-oxide; 5-Aminolevulinate; L-methionine R-oxide; D-Glucose; Ni2+; met-L-ala-L; Salicin; Adenosine; Sulfite; ocdca; Gly-Cys; D-Mannitol; L-alanylglycine; Spermidine; Ca2+; Uridine; Deoxyadenosine; CoA; Cytidine; Cl-; Riboflavin; NADP; Gly-Phe; Gly-Gln; gly-asn-L; Deoxycytidine; gly-pro-L; GSH; NH3; Co2+; CO2; Citrate; Putrescine; Phosphate; Fe-enterochlin; Formate; ala-L-asp-L; Cys-Gly; fe3; Folate; Gly-Met; Palmitate; TRHL; Fe2+; AMP; Gly-Leu; GMP; Tetrathionate; H2S2O3; H2O; Dulcose; Pyruvate; Zn2+; Deoxyinosine; D-Mannose; Nitrite; Thiamin; H2S; L-Proline; Ala-Ala; Deoxyuridine; Deoxyguanosine; D-Lactate; Cu2+; Inosine; O2; Ala-His; Myristic acid; D-Fructose; L-Methionine; Isocitrate; Ala-Gln; K+; gly-glu-L; Cytosine; Ala-Leu; ala-L-glu-L; D-Methionine; Glycerol-3-phosphate; Na+; H2; XAN; Mg; Ethanol; Ursin; N-Acetyl-D-glucosamine; Maltose; H+.

Boundary reactions, cytosol, leaves the system: Biomass; glycogen(n-1).